Glycine, serine and threonine metabolism in an organism or community that the file does not name
Subsystem of metannogen (qiqiguana/candor), a genome-scale metabolic model of an organism or community that the file does not name. It holds 30 reactions.
The model file names no subsystems; reactions are grouped by the subsystem or pathway that their identifiers have in BiGG, VMH, KEGG or MetaCyc, so a group may be only a fragment of its pathway.

reaction | equation | compartment | EC | gene rule | PMID
p cumic alcohol:NAD+ oxidoreductase | NAD+ + H2O + Betaine_aldehyde ⇌ Betaine + NADH + 2 H+ | cytosol | - | - | -
p Cumic alcohol:NADP+ oxidoreductase | H2O + Betaine_aldehyde + NADP+ ⇌ Betaine + NADPH + 2 H+ | cytosol | - | - | -
Trimethylaminoacetate:L homosysteine S methyltransferase | Betaine + L_Homocysteine ⇌ N,N_Dimethylglycine + L_Methionine | cytosol | - | - | -
5,10 Methylenetetrahydrofolate:glycine hydroxymethyltransferase | 5,10_Methylenetetrahydrofolate + Glycine + H2O ⇌ Tetrahydrofolate + L_Serine | cytosol | - | - | -
L serine hydro lyase adding hydrogen sulfide, L cysteine forming | L_Serine + Hydrogen_sulfide → L_Cysteine + H2O | cytosol | - | - | -
L cystathionine cysteine lyase deaminating;2 oxobutanoate forming | H2O + L_Cystathionine ⇌ L_Cysteine + NH3 + 2_Oxobutanoate | cytosol | - | - | -
L threonine ammonia lyase 2 oxobutanoate forming | L_Threonine ⇌ 2_Oxobutanoate + NH3 | cytosol | - | - | -
L serine hydro lyase adding homocysteine;L cystathionine forming | L_Serine + L_Homocysteine ⇌ H2O + L_Cystathionine | cytosol | - | - | -
L serine ammonia lyase | L_Serine → Pyruvate + NH3 | cytosol | - | - | -
L Serine:pyruvate aminotransferase | L_Serine + Pyruvate ⇌ Hydroxypyruvate + L_Alanine | cytosol | - | - | -
O phospho L serine phosphohydrolase | O Phospho L serine + H2O → L_Serine + Orthophosphate | cytosol | - | - | -
N,N Dimethylglycine:acceptor oxidoreductase demethylating | N,N_Dimethylglycine + Ubiquinone + H2O ⇌ Sarcosine + Formaldehyde + Ubiquinol | mitochondrium | - | - | -
Sarcosine:oxygen oxidoreductase demethylating | Sarcosine + H2O + Oxygen ⇌ Glycine + H2O2 + Formaldehyde | peroxysome | - | - | -
glycine:oxygen oxidoreductase deaminating ;Aminoacetic acid:oxygen oxidoreductase deaminating | Glycine + H2O + Oxygen ⇌ Glyoxylate + H2O2 + NH3 | peroxysome | - | - | -
ATP: R glycerate 3 phosphotransferase | ATP + D_Glycerate → ADP + 3 Phospho D glycerate | cytosol | - | - | -
3 Phospho D glycerate:NAD+ 2 oxidoreductase | 3 Phospho D glycerate + NAD+ ⇌ 3_Phosphonooxypyruvate + NADH + H+ | cytosol | - | - | -
3 Phosphoserine:2 oxoglutarate aminotransferase | O Phospho L serine + 2_Oxoglutarate ⇌ 3_Phosphonooxypyruvate + L_Glutamate | cytosol | - | - | -
ATP: R glycerate 3 phosphotransferase | ATP + D_Glycerate → ADP + 3 Phospho D glycerate | mitochondrium | - | - | -
D Glycerate:NADP+ 2 oxidoreductase | D_Glycerate + NADP+ → Hydroxypyruvate + NADPH + H+ | cytosol | - | - | -
succinyl CoA:glycine C succinyltransferase decarboxylating | Glycine + Succinyl_CoA ⇌ CoA + CO2 + 5_Aminolevulinate | mitochondrium | - | - | -
Acetyl CoA:glycine C acetyltransferase | Acetyl_CoA + Glycine ⇌ CoA + L 2 Amino 3 oxobutanoic acid | mitochondrium | - | - | -
glycine:lipoylprotein oxidoreductase decarboxylating and acceptor aminomethylating | Glycine + Lipoylprotein ⇌ S_Aminomethyldihydrolipoylprotein + CO2 | mitochondrium | - | - | -
S aminomethyldihydrolipoylprotein: 6S tetrahydrofolate aminomethyltransferase ammonia forming | Tetrahydrofolate + S_Aminomethyldihydrolipoylprotein ⇌ 5,10_Methylenetetrahydrofolate + NH3 + Dihydrolipoylprotein | mitochondrium | - | - | -
5,10 Methylenetetrahydrofolate:glycine hydroxymethyltransferase | 5,10_Methylenetetrahydrofolate + Glycine + H2O ⇌ Tetrahydrofolate + L_Serine | mitochondrium | - | - | -
L Serine:pyruvate aminotransferase | L_Serine + Pyruvate ⇌ Hydroxypyruvate + L_Alanine | mitochondrium | - | - | -
S Adenosyl L methionine:glycine N methyltransferase | S Adenosyl L methionine + Glycine ⇌ S Adenosyl L homocysteine + Sarcosine + H+ | cytosol | - | - | -
S Adenosyl L methionine:guanidinoacetate N methyltransferase | S Adenosyl L methionine + Guanidinoacetate ⇌ S Adenosyl L homocysteine + Creatine + H+ | cytosol | - | - | -
L Serine:pyruvate aminotransferase | L_Serine + Pyruvate ⇌ Hydroxypyruvate + L_Alanine | peroxysome | - | - | -
L Arginine:glycine amidinotransferase | L_Arginine + Glycine ⇌ Guanidinoacetate + L_Ornithine | cytosol | - | - | -
L Arginine:glycine amidinotransferase | L_Arginine + Glycine ⇌ Guanidinoacetate + L_Ornithine | mitochondrium | - | - | -